AAA044N04_SEED_model (celawson87/reverseEcology): Lysine biosynthesis
Organism: an organism or community that the file does not name
5 reactions and 4 genes.
The model file names no subsystems; reactions are grouped by the subsystem or pathway that their identifiers have in BiGG, VMH, KEGG or MetaCyc, so a group may be only a fragment of its pathway.

- LL-2,6-Diaminopimelate <-> meso-2,6-Diaminopimelate in the cytosol_0. LL-2,6-Diaminoheptanedioate 2-epimerase (EC 5.1.1.7), encoded by kb|g.261675.CDS.355.
- H+ + meso-2,6-Diaminopimelate -> CO2 + L-Lysine in the cytosol_0. meso-2,6-Diaminoheptanedioate carboxy-lyase (EC 4.1.1.20), encoded by kb|g.261675.CDS.104.
- N-Succinyl-L-2,6-diaminopimelate + 2-Oxoglutarate <-> L-Glutamate + N-Succinyl-L-2-amino-6-oxopimelate in the cytosol_0. N-Succinyl-L-2,6-diaminoheptanedioate:2-ocoglytarate (EC 2.6.1.17), encoded by kb|g.261675.CDS.902.
- CoA + N-Succinyl-L-2-amino-6-oxopimelate -> Succinyl-CoA + H2O + tetrahydrodipicolinate in the cytosol_0. Succinyl-CoA:2,3,4,5-tetrahydropyridine-2,6-dicarboxylate (EC 2.3.1.117), encoded by kb|g.261675.CDS.881.
- L-2-Amino-6-oxopimelate -> H+ + H2O + tetrahydrodipicolinate in the cytosol_0. rxn03012 (EC 3.5.99.-), encoded by unknown gene.

Genes: kb|g.261675.CDS.355, kb|g.261675.CDS.104, kb|g.261675.CDS.881, kb|g.261675.CDS.902